NT5052 (franciscozorrilla/melanie_screen_GEMs): Pyrimidine metabolism
Organism: an organism or community that the file does not name
4 reactions and 4 genes.
The model file names no subsystems; reactions are grouped by the subsystem or pathway that their identifiers have in BiGG, VMH, KEGG or MetaCyc, so a group may be only a fragment of its pathway.

reaction | equation | compartment | EC | gene rule | PMID
DCMPDA: DCMP deaminase | DCMP + H+ + H2O ⇌ DUMP + Ammonium | cytosol | 3.5.4.12 | NZ_JADNLF010000002_1_216 | -
ITCY: ITP:cytidine 5'-phosphotransferase | Cytidine + ITP → CMP + H+ + IDP | cytosol | 2.7.1.48 | NZ_JADNLF010000013_1_51 | -
NTP7: Nucleoside-triphosphatase (UTP) | H2O + UTP → H+ + Phosphate + UDP | cytosol | 3.6.1.5 | NZ_JADNLF010000001_1_66 | -
URIK3: Uridine kinase (ITP:Uridine) | ITP + Uridine → H+ + IDP + UMP | cytosol | 2.7.1.48 | NZ_JADNLF010000001_1_392 or NZ_JADNLF010000013_1_51 | -

Genes: NZ_JADNLF010000002_1_216, NZ_JADNLF010000013_1_51, NZ_JADNLF010000001_1_66, NZ_JADNLF010000001_1_392